A KEGG organism pathway
Organism: Yersinia pseudotuberculosis 1 (Prokaryotes > Bacteria > Enterobacteria > Yersinia)
The steps and any description are KEGG's general ones. This genome's genes are matched to them by orthology.

## Reaction sequence 1
1) 5-Phospho-alpha-D-ribose 1-diphosphate <=> 1-(5-Phospho-D-ribosyl)-ATP. 1-(5-Phospho-D-ribosyl)-ATP + Diphosphate <=> ATP + 5-Phospho-alpha-D-ribose 1-diphosphate (R01071, EC 2.4.2.17). Catalysed by ATP phosphoribosyltransferase: hisG (BZ23_1178).
2) 1-(5-Phospho-D-ribosyl)-ATP => Phosphoribosyl-AMP. 1-(5-Phospho-D-ribosyl)-ATP + H2O <=> Phosphoribosyl-AMP + Diphosphate (R04035, EC 3.6.1.31). Catalysed by phosphoribosyl-AMP cyclohydrolase / phosphoribosyl-ATP pyrophosphohydrolase: hisE (BZ23_1171).
3) Phosphoribosyl-AMP => 5-(5-Phospho-D-ribosylaminoformimino)-1-(5-phosphoribosyl)-imidazole-4-carboxamide. Phosphoribosyl-AMP + H2O <=> 5-(5-Phospho-D-ribosylaminoformimino)-1-(5-phosphoribosyl)-imidazole-4-carboxamide (R04037, EC 3.5.4.19). Catalysed by phosphoribosyl-AMP cyclohydrolase / phosphoribosyl-ATP pyrophosphohydrolase: hisE.
4) 5-(5-Phospho-D-ribosylaminoformimino)-1-(5-phosphoribosyl)-imidazole-4-carboxamide <=> N-(5'-Phospho-D-1'-ribulosylformimino)-5-amino-1-(5''-phospho-D-ribosyl)-4-imidazolecarboxamide (R04640, EC 5.3.1.16). Catalysed by phosphoribosylformimino-5-aminoimidazole carboxamide ribotide isomerase: hisA (BZ23_1173).
5) N-(5'-Phospho-D-1'-ribulosylformimino)-5-amino-1-(5''-phospho-D-ribosyl)-4-imidazolecarboxamide => D-erythro-1-(Imidazol-4-yl)glycerol 3-phosphate. N-(5'-Phospho-D-1'-ribulosylformimino)-5-amino-1-(5''-phospho-D-ribosyl)-4-imidazolecarboxamide + L-Glutamine <=> D-erythro-1-(Imidazol-4-yl)glycerol 3-phosphate + 1-(5'-Phosphoribosyl)-5-amino-4-imidazolecarboxamide + L-Glutamate (R04558, EC 4.3.2.10). Catalysed by imidazole glycerol-phosphate synthase subunit HisF: hisF (BZ23_1172); imidazole glycerol-phosphate synthase subunit HisH: hisH (BZ23_1174).
6) D-erythro-1-(Imidazol-4-yl)glycerol 3-phosphate => 3-(Imidazol-4-yl)-2-oxopropyl phosphate. D-erythro-1-(Imidazol-4-yl)glycerol 3-phosphate <=> 3-(Imidazol-4-yl)-2-oxopropyl phosphate + H2O (R03457, EC 4.2.1.19). Catalysed by imidazoleglycerol-phosphate dehydratase / histidinol-phosphatase: hisB (BZ23_1175).
7) 3-(Imidazol-4-yl)-2-oxopropyl phosphate <=> L-Histidinol phosphate. L-Histidinol phosphate + 2-Oxoglutarate <=> 3-(Imidazol-4-yl)-2-oxopropyl phosphate + L-Glutamate (R03243, EC 2.6.1.9). Catalysed by histidinol-phosphate aminotransferase: hisC (BZ23_1176).
8) L-Histidinol phosphate => L-Histidinol. L-Histidinol phosphate + H2O <=> L-Histidinol + Orthophosphate (R03013, EC 3.1.3.15). Catalysed by imidazoleglycerol-phosphate dehydratase / histidinol-phosphatase: hisB; histidinol-phosphatase: BZ23_954.
9) L-Histidinol => L-Histidinal. L-Histidinol + NAD+ <=> L-Histidinal + NADH + H+ (R03012, EC 1.1.1.23). Catalysed by histidinol dehydrogenase: hisD (BZ23_1177).
10) L-Histidinal => L-Histidine. L-Histidinal + H2O + NAD+ <=> L-Histidine + NADH + H+ (R01163, EC 1.1.1.23). Catalysed by histidinol dehydrogenase: hisD.

## Reaction sequence 2
1) L-Histidine => Urocanate. L-Histidine <=> Urocanate + Ammonia (R01168, EC 4.3.1.3). Catalysed by histidine ammonia-lyase: hutH (BZ23_3484).
2) Urocanate => 4-Imidazolone-5-propanoate. 4-Imidazolone-5-propanoate <=> Urocanate + H2O (R02914, EC 4.2.1.49). Catalysed by urocanate hydratase: hutU (BZ23_3485).
3) 4-Imidazolone-5-propanoate => N-Formimino-L-glutamate. 4-Imidazolone-5-propanoate + H2O <=> N-Formimino-L-glutamate (R02288, EC 3.5.2.7). Catalysed by imidazolonepropionase: hutI (BZ23_1523).
4) N-Formimino-L-glutamate => N-Formyl-L-glutamate. N-Formimino-L-glutamate + H2O <=> N-Formyl-L-glutamate + Ammonia (R02286, EC 3.5.3.13). Catalysed by formimidoylglutamate deiminase: hutF (BZ23_1525).
5) N-Formyl-L-glutamate => L-Glutamate. N-Formyl-L-glutamate + H2O <=> Formate + L-Glutamate (R00525, EC 3.5.1.68). Catalysed by N-formylglutamate deformylase: hutG (BZ23_1522).

## Further reactions
- L-Glutamate + L-Cysteine => gamma-L-Glutamyl-L-cysteine. ATP + L-Glutamate + L-Cysteine <=> ADP + Orthophosphate + gamma-L-Glutamyl-L-cysteine (R00894, EC 6.3.2.2). Catalysed by glutamate---cysteine ligase: gshA (BZ23_311).

Name of this pathway: Histidine metabolism - Yersinia pseudotuberculosis 1
KEGG pathway ypc00340
Class: Metabolism > Amino acid metabolism

## Modules complete in this genome
- Histidine biosynthesis, PRPP => histidine (M00026)
- Histidine degradation, histidine => N-formiminoglutamate => glutamate (M00045)
